# Cardiolipin Biosynthesis CL(20:2(11Z,14Z)/18:4(6Z,9Z,12Z,15Z)/22:6(4Z,7Z,10Z,13Z,16Z,19Z)/20:4(5Z,8Z,11Z,14Z)) (SMP0326216)

Organism: Mus musculus
Category: Metabolite Pathway / Metabolic

## Description
Cardiolipin (CL) is an important component of the inner mitochondrial membrane where it constitutes about 20% of the total lipid composition. It is essential for the optimal function of numerous enzymes that are involved in mitochondrial energy metabolism (Wikipedia). Cardiolipin biosynthesis occurs mainly in the mitochondria, but there also exists an alternative synthesis route for CDP-diacylglycerol that takes place in the endoplasmic reticulum. This second route may supplement this pathway. All membrane-localized enzymes are coloured dark green in the image. First, dihydroxyacetone phosphate (or glycerone phosphate) from glycolysis is used by the cytosolic enzyme glycerol-3-phosphate dehydrogenase [NAD(+)] to synthesize sn-glycerol 3-phosphate. Second, the mitochondrial outer membrane enzyme glycerol-3-phosphate acyltransferase esterifies an acyl-group to the sn-1 position of sn-glycerol 3-phosphate to form 1-acyl-sn-glycerol 3-phosphate (lysophosphatidic acid or LPA). Third, the enzyme 1-acyl-sn-glycerol-3-phosphate acyltransferase converts LPA into phosphatidic acid (PA or 1,2-diacyl-sn-glycerol 3-phosphate) by esterifying an acyl-group to the sn-2 position of the glycerol backbone. PA is then transferred to the inner mitochondrial membrane to continue cardiolipin synthesis. Fourth, magnesium-dependent phosphatidate cytidylyltransferase catalyzes the conversion of PA into CDP-diacylglycerol. Fifth, CDP-diacylglycerol--glycerol-3-phosphate 3-phosphatidyltransferase synthesizes phosphatidylglycerophosphate (PGP). Sixth, phosphatidylglycerophosphatase and protein-tyrosine phosphatase dephosphorylates PGP to form phosphatidylglycerol (PG). Last, cardiolipin synthase catalyzes the synthesis of cardiolipin by transferring a phosphatidyl group from a second CDP-diacylglycerol to PG. It requires a divalent metal cation cofactor.

## Proteins
Glycerol-3-phosphate dehydrogenase [NAD(+)], cytoplasmic (Gpd1, P13707); Glycerol-3-phosphate dehydrogenase [NAD(+)], cytoplasmic (Gpd1, Q5DTS5); 1-Acyl-sn-glycerol-3-phosphate acyltransferase epsilon (Agpat5, Q9D1E8); 1-acyl-sn-glycerol-3-phosphate acyltransferase epsilon (Agpat5, Q8CGN6); Phosphatidate cytidylyltransferase 2 (Cds2, Q99L43); Phosphatidate cytidylyltransferase 2 (Cds2, Q6NSU1); CDP-diacylglycerol--glycerol-3-phosphate 3-phosphatidyltransferase, mitochondrial (Pgs1, Q8BHF7); CDP-diacylglycerol--glycerol-3-phosphate 3-phosphatidyltransferase, mitochondrial (Pgs1, Q8R4R7); Phosphatidylglycerophosphatase and protein-tyrosine phosphatase 1 (Ptpmt1, Q66GT5); Phosphatidylglycerophosphatase and protein-tyrosine phosphatase 1 (Ptpmt1, Q9D622); Glycerol-3-phosphate acyltransferase; Cardiolipin synthase

## Genes in the diagram
Gpam, Crls1

## Metabolites
CDP-DG(22:6(4Z,7Z,10Z,13Z,16Z,19Z)/20:4(5Z,8Z,11Z,14Z)); Coenzyme A; Cytidine monophosphate; Cytidine triphosphate; Dihydroxyacetone phosphate; Eicosadienoyl-CoA; Glycerol 3-phosphate; Hydrogen Ion; LysoPA(20:2(11Z,14Z)/0:0); NAD; NADH; PA(20:2(11Z,14Z)/18:4(6Z,9Z,12Z,15Z)); PG(16:0/16:0); Phosphate; Pyrophosphate; Stearidonoyl-CoA; Water

## Reactions among these elements
1. Dihydroxyacetone phosphate + NADH => Glycerol 3-phosphate + NAD; catalysed by Glycerol-3-phosphate dehydrogenase [NAD(+)], cytoplasmic (Gpd1)
2. Eicosadienoyl-CoA + Glycerol 3-phosphate => Coenzyme A + LysoPA(20:2(11Z,14Z)/0:0); catalysed by Glycerol-3-phosphate acyltransferase (Gpam)

## References
PMID 3027100, PMID 3755721, PMID 3015943, PMID 1721057, PMID 16682971, PMID 16141072